A KEGG organism pathway
Organism: Flavobacterium psychrophilum Z2 (Prokaryotes > Bacteria > Bacteroidota > Flavobacterium)
Projected from a reference pathway through KEGG orthologs, so not all of it need apply to this organism.

Genes:
eno (AMR72_13730): enolase [K01689; EC 4.2.1.11]
AMR72_06995: polynucleotide phosphorylase [K00962; EC 2.7.7.8]
AMR72_03485: RNA helicase [K11927; EC 5.6.2.7]
AMR72_17705: DEAD/DEAH box helicase [K11927; EC 5.6.2.7]
AMR72_14575: RNA helicase [K11927; EC 5.6.2.7]
AMR72_10160: ribonuclease R [K12573; EC 3.1.13.1]
AMR72_04195: DEAD/DEAH box helicase [K05592; EC 5.6.2.7]
AMR72_13990: ATP-dependent DNA helicase RecQ [K03654; EC 5.6.2.4]
AMR72_05785: ATP-dependent DNA helicase RecQ [K03654; EC 5.6.2.4]
AMR72_17930: transcription termination factor Rho [K03628]
AMR72_05575: ribonuclease [K18682; EC 3.1.-.-]
AMR72_03575: 6-phosphofructokinase [K00850; EC 2.7.1.11]
AMR72_03695: molecular chaperone DnaK [K04043]
groEL (AMR72_06950): molecular chaperone GroEL [K04077; EC 5.6.1.7]
AMR72_00855: polyphosphate kinase [K00937; EC 2.7.4.1]
AMR72_05050: tRNA nucleotidyltransferase [K00970; EC 2.7.7.19]

The pathway described above: RNA degradation - Flavobacterium psychrophilum Z2
KEGG pathway fpsz03018
Class: Genetic Information Processing > Folding, sorting and degradation
